output_pathwaytools_IAI1 (PaulineGHG/aucomana): anaerobic energy metabolism (invertebrates, cytosol)
Organism: an organism or community that the file does not name
4 reactions and 7 genes.

1. alanine racemase 2, PLP-binding (ALARACECAT-RXN)
   L-alanine <-> D-alanine  (cytosol)
   Genes: (ECIAI1_4284) or (ECIAI1_1207)

2. aspartate aminotransferase, PLP-dependent (ASPAMINOTRANS-RXN)
   L-aspartate + 2-oxoglutarate <-> oxaloacetate + L-glutamate  (cytosol)
   Genes: ECIAI1_0969

3. malate dehydrogenase, (decarboxylating, NAD-requiring) (malic enzyme) (MALATE-DEH-RXN)
   (S)-malate + NAD+ <-> oxaloacetate + NADH + H+  (cytosol)
   Genes: (ECIAI1_3378) or (ECIAI1_1483)

4. pyruvate kinase I (PEPDEPHOS-RXN)
   phosphoenolpyruvate + ADP + H+ -> pyruvate + ATP  (cytosol)
   Genes: (ECIAI1_1728) or (ECIAI1_1927)